# Riboflavin metabolism - Brucella suis bv. 1
KEGG pathway bsf00740
Organism: Brucella suis bv. 1 (Prokaryotes > Bacteria > Alphaproteobacteria > Brucella)
Projected from a reference pathway through KEGG orthologs, so not all of it need apply to this organism.
Class: Metabolism > Metabolism of cofactors and vitamins

Riboflavin biosynthesis, plants and bacteria, GTP => riboflavin/FMN/FAD (module M00125, partly present)
Step 1: GTP => 2,5-Diamino-6-(5-phospho-D-ribosylamino)pyrimidin-4(3H)-one. GTP + 4 H2O <=> Formate + 2,5-Diamino-6-(5-phospho-D-ribosylamino)pyrimidin-4(3H)-one + 2 Orthophosphate (R00425, EC 3.5.4.25). Catalysed by 3,4-dihydroxy 2-butanone 4-phosphate synthase / GTP cyclohydrolase II: ribAB (BSS2_I0419).
Step 2: 2,5-Diamino-6-(5-phospho-D-ribosylamino)pyrimidin-4(3H)-one => 5-Amino-6-(5'-phosphoribosylamino)uracil. 2,5-Diamino-6-(5-phospho-D-ribosylamino)pyrimidin-4(3H)-one + H2O <=> 5-Amino-6-(5'-phosphoribosylamino)uracil + Ammonia (R03459, EC 3.5.4.26). Catalysed by diaminohydroxyphosphoribosylaminopyrimidine deaminase / 5-amino-6-(5-phosphoribosylamino)uracil reductase: ribD (BSS2_I0749).
Step 3: 5-Amino-6-(5'-phosphoribosylamino)uracil => 5-Amino-6-(5'-phospho-D-ribitylamino)uracil. 5-Amino-6-(5'-phospho-D-ribitylamino)uracil + NADP+ <=> 5-Amino-6-(5'-phosphoribosylamino)uracil + NADPH + H+ (R03458, EC 1.1.1.193). Catalysed by diaminohydroxyphosphoribosylaminopyrimidine deaminase / 5-amino-6-(5-phosphoribosylamino)uracil reductase: ribD.
Step 4: 5-Amino-6-(5'-phospho-D-ribitylamino)uracil => 5-Amino-6-(1-D-ribitylamino)uracil. Reaction R07280. No gene is listed for this step.
Step 5: New starting compound: D-Ribulose 5-phosphate => L-3,4-Dihydroxybutan-2-one 4-phosphate. D-Ribulose 5-phosphate <=> L-3,4-Dihydroxybutan-2-one 4-phosphate + Formate (R07281, EC 4.1.99.12). Catalysed by 3,4-dihydroxy 2-butanone 4-phosphate synthase / GTP cyclohydrolase II: ribAB.
Step 6: 5-Amino-6-(1-D-ribitylamino)uracil + L-3,4-Dihydroxybutan-2-one 4-phosphate => 6,7-Dimethyl-8-(D-ribityl)lumazine. 5-Amino-6-(1-D-ribitylamino)uracil + L-3,4-Dihydroxybutan-2-one 4-phosphate <=> 6,7-Dimethyl-8-(D-ribityl)lumazine + 2 H2O + Orthophosphate (R04457, EC 2.5.1.78). Catalysed by 6,7-dimethyl-8-ribityllumazine synthase: ribE (BSS2_I0751), ribH (BSS2_II0661).
Step 7: 6,7-Dimethyl-8-(D-ribityl)lumazine => Riboflavin. 2 6,7-Dimethyl-8-(D-ribityl)lumazine <=> Riboflavin + 5-Amino-6-(1-D-ribitylamino)uracil (R00066, EC 2.5.1.9). Catalysed by riboflavin synthase: ribE (BSS2_I0750).
Step 8: Riboflavin => FMN. ATP + Riboflavin <=> ADP + FMN (R00549, EC 2.7.1.26). Catalysed by riboflavin kinase / FMN adenylyltransferase: ribF (BSS2_II0190).
Step 9: FMN => FAD. ATP + FMN <=> Diphosphate + FAD (R00161, EC 2.7.7.2). Catalysed by riboflavin kinase / FMN adenylyltransferase: ribF.

Further reactions
- Reduced FMN => Dimethylbenzimidazole. Reduced FMN + Oxygen <=> Dimethylbenzimidazole + D-Erythrose 4-phosphate + H2O (R09083, EC 1.13.11.79). Catalysed by 5,6-dimethylbenzimidazole synthase: BSS2_II1002.
- Dimethylallyl phosphate + Reduced FMN => Prenylated FMNH2. Dimethylallyl phosphate + Reduced FMN <=> Prenylated FMNH2 + Orthophosphate (R11225, EC 2.5.1.129). Catalysed by flavin prenyltransferase: BSS2_II0278.

Compounds on the reference map, across all species
FAD; GTP; FMN; D-Ribulose 5-phosphate; Dimethylallyl diphosphate; Riboflavin; Ribitol; Reduced riboflavin; 5-Amino-6-(5'-phosphoribosylamino)uracil; 2,5-Diamino-6-(5-phospho-D-ribosylamino)pyrimidin-4(3H)-one; FADH2; Prenol; Lumichrome; Reduced FMN; Dimethylbenzimidazole; 6,7-Dimethyl-8-(D-ribityl)lumazine; 5-Amino-6-(5'-phospho-D-ribitylamino)uracil; 5-Amino-6-(1-D-ribitylamino)uracil; 7-Hydroxy-6-methyl-8-ribityllumazine; L-3,4-Dihydroxybutan-2-one 4-phosphate; 2-Amino-5-formylamino-6-(5-phospho-D-ribosylamino)pyrimidin-4(3H)-one; 2,5-Diamino-6-(5-phospho-D-ribitylamino)pyrimidin-4(3H)-one; Dimethylallyl phosphate; Prenylated FMNH2

Related pathways
- Pentose phosphate pathway; Pentose and glucuronate interconversions; Purine metabolism; Porphyrin metabolism; Terpenoid backbone biosynthesis
